Folate biosynthesis in Petrotoga mobilis SJ95
Subsystem of KBase model GCF_000018605.1, a genome-scale metabolic model of Petrotoga mobilis SJ95. It holds 7 reactions and 4 genes.
The model file names no subsystems; reactions are grouped by the subsystem or pathway that their identifiers have in BiGG, VMH, KEGG or MetaCyc, so a group may be only a fragment of its pathway.

reaction | equation | compartment | EC | gene rule | PMID
rxn03167_c0: 2-Amino-4-hydroxy-6-(erythro-1,2,3-trihydroxypropyl) dihydropteridine triphosphate phosphohydrolase (alkaline optimum) | 3 H2O + 7,8-Dihydroneopterin 3'-triphosphate -> 3 Phosphate + 3 H+ + Dihydroneopterin | cytosol | 3.1.3.1 | PMOB_RS00995 and PMOB_RS06435 | -
rxn02504_c0: 2-amino-4-hydroxy-6-(D-erythro-1,2,3-trihydroxypropyl)-7,8-dihydropteridine glycolaldehyde-lyase | Dihydroneopterin -> Glycolaldehyde + 6-hydroxymethyl dihydropterin | cytosol | 4.1.2.25 | - | -
rxn02200_c0: 2-amino-4-hydroxy-6-hydroxymethyl-7,8-dihydropteridine:4-aminobenzoate 2-amino-4-hydroxydihydropteridine-6-methenyltransferase | ABEE + 6-hydroxymethyl dihydropterin -> H2O + Dihydropteroate | cytosol | 2.5.1.15 | - | -
rxn01603_c0: 7,8-dihydropteroate:L-glutamate ligase (ADP-forming) | ATP + L-Glutamate + Dihydropteroate -> ADP + Phosphate + H+ + Dihydrofolate | cytosol | 6.3.2.12, 6.3.2.17 | PMOB_RS07480 | -
rxn01257_c0: chorismate:L-glutamine aminotransferase | L-Glutamine + Chorismate <-> L-Glutamate + ADC | cytosol | 2.6.1.85 | PMOB_RS06225 | -
rxn00689_c0: Tetrahydrofolate:L-glutamate gamma-ligase (ADP-forming) | ATP + L-Glutamate + Tetrahydrofolate -> ADP + Phosphate + H+ + THF-L-glutamate | cytosol | 6.3.2.17 | PMOB_RS07480 | -
rxn03841_c0: 4-amino-4-deoxychorismate pyruvate-lyase | ADC -> Pyruvate + H+ + ABEE | cytosol | 4.1.3.38 | - | -

Genes: PMOB_RS00995, PMOB_RS06435, PMOB_RS06225, PMOB_RS07480